One subsystem of Lactobacillus_plantarum (mifne/co-cultivation-metabolic-atlas), a genome-scale metabolic model of Lactiplantibacillus plantarum WCFS1: 178 reactions and 180 genes.

1. L-2-hydroxyisocaproate transport (H+ symport)
   L-2-hydroxyisocaproate [cytoplasm] + H+ [cytoplasm] <-> L-2-hydroxyisocaproate [extracellular] + H+ [extracellular]

2. 2-methylbutanal transport
   2-Methylbutanal [cytoplasm] <-> 2-Methylbutanal [extracellular]

3. 2-methylbutanoic acid transport (H-symport)
   2-methyl butanoic acid [cytoplasm] + H+ [cytoplasm] <-> 2-methyl butanoic acid [extracellular] + H+ [extracellular]

4. 2-methylbutanol transport
   2-methylbutanol [cytoplasm] <-> 2-methylbutanol [extracellular]

5. 2-methylpropanal transport
   2-methylpropanal [cytoplasm] <-> 2-methylpropanal [extracellular]

6. 2-methylpropanoic acid transport (H-symport)
   2-methylpropanoic acid [cytoplasm] + H+ [cytoplasm] <-> 2-methylpropanoic acid [extracellular] + H+ [extracellular]

7. 2-methylpropanol transport
   2-methylpropanol [cytoplasm] <-> 2-methylpropanol [extracellular]

8. 3-methylbutanal transport
   3-methylbutanal [cytoplasm] <-> 3-methylbutanal [extracellular]

9. 3-methylbutanoic acid transport (H-symport)
   3-methylbutanoic acid [cytoplasm] + H+ [cytoplasm] <-> 3-methylbutanoic acid [extracellular] + H+ [extracellular]

10. 3-methylbutanol transport
   3-methylbutanol [cytoplasm] <-> 3-methylbutanol [extracellular]

11. acetaldehyde reversible transport
   Acetaldehyde [extracellular] <-> Acetaldehyde [cytoplasm]

12. N-acetylgalactosamine transport via PEP:Pyr PTS
   N-Acetyl-D-galactosamine [extracellular] + Phosphoenolpyruvate [cytoplasm] -> N-acetylgalactosamine 6-phosphate [cytoplasm] + Pyruvate [cytoplasm]
   Genes: COBRAProtein24 [lp_2647] and COBRAProtein25 [lp_2648] and COBRAProtein26 [lp_2649] and COBRAProtein27 [lp_2650] and COBRAProtein22 [lp_1273] and COBRAProtein23 [lp_1274]

13. pyruvate reversible transport via proton symport
   H+ [extracellular] + Pyruvate [extracellular] <-> H+ [cytoplasm] + Pyruvate [cytoplasm]

14. arbutin transport via PEP Pyr PTS
   Arbutin [extracellular] + Phosphoenolpyruvate [cytoplasm] <-> Arbutin 6-phosphate [cytoplasm] + Pyruvate [cytoplasm]
   Genes: COBRAProtein23 [lp_1274]

15. D glucosamine transport via PEP Pyr PTS
   D-Glucosamine [extracellular] + Phosphoenolpyruvate [cytoplasm] <-> D-Glucosamine 6-phosphate [cytoplasm] + Pyruvate [cytoplasm]
   Genes: COBRAProtein23 [lp_1274]

16. N-Acetyl-D-glucosamine transport via PEP:Pyr PTS
   N-Acetyl-D-glucosamine [extracellular] + Phosphoenolpyruvate [cytoplasm] -> N-Acetyl-D-glucosamine 6-phosphate [cytoplasm] + Pyruvate [cytoplasm]
   Genes: (COBRAProtein30 [lp_2531] and COBRAProtein22 [lp_1273] and COBRAProtein23 [lp_1274]) or (COBRAProtein31 [lp_2969] and COBRAProtein22 [lp_1273] and COBRAProtein23 [lp_1274])

17. acetate transport in/out via proton symport
   Acetate [extracellular] + H+ [extracellular] <-> Acetate [cytoplasm] + H+ [cytoplasm]

18. (R)-acetoin diffusion
   (R)-Acetoin [extracellular] <-> (R)-Acetoin [cytoplasm]

19. adenine transport via proton symport (reversible)
   Adenine [extracellular] + H+ [extracellular] <-> Adenine [cytoplasm] + H+ [cytoplasm]

20. 2-Aminoethyl phosphonate (AEP) transport via ABC system
   (2-Aminoethyl)phosphonate [extracellular] + ATP [cytoplasm] + H2O [cytoplasm] -> (2-Aminoethyl)phosphonate [cytoplasm] + ADP [cytoplasm] + H+ [cytoplasm] + Phosphate [cytoplasm]
   Genes: (COBRAProtein70 [lp_0714] and COBRAProtein71 [lp_0715] and COBRAProtein69 [lp_0713]) or (COBRAProtein70 [lp_0714] and COBRAProtein71 [lp_0715] and COBRAProtein68 [lp_0712])

21. D alanine transport inout via proton symport
   D-Alanine [extracellular] + H+ [extracellular] <-> D-Alanine [cytoplasm] + H+ [cytoplasm]
   Genes: COBRAProtein87 [lp_3339]

22. L alanine transport inout via proton symport
   L-Alanine [extracellular] + H+ [extracellular] <-> L-Alanine [cytoplasm] + H+ [cytoplasm]
   Genes: COBRAProtein87 [lp_3339]

23. L-arabinoase extracellular transport
   L-Arabinose [extracellular] <-> L-Arabinose [cytoplasm]
   Genes: COBRAProtein100 [lp_3557]

24. L-arginine transport in via proton symport
   L-Arginine [extracellular] + H+ [extracellular] <-> L-Arginine [cytoplasm] + H+ [cytoplasm]

25. L-asparagine transport in via proton symport
   L-Asparagine [extracellular] + H+ [extracellular] <-> L-Asparagine [cytoplasm] + H+ [cytoplasm]

26. L-aspartate transport in via proton symport
   L-Aspartate [extracellular] + H+ [extracellular] <-> L-Aspartate [cytoplasm] + H+ [cytoplasm]

27. (R,R)-butanediol transport in/out via diffusion reversible
   (R,R)-2,3-Butanediol [cytoplasm] <-> (R,R)-2,3-Butanediol [extracellular]

28. Biotin uptake
   Biotin [extracellular] + H+ [extracellular] -> Biotin [cytoplasm] + H+ [cytoplasm]
   Genes: COBRAProtein136 [lp_0336]

29. benzaldehyde transport
   Benzaldehyde [cytoplasm] <-> Benzaldehyde [extracellular]

30. cellobiose transport via PEP:Pyr PTS
   cellobiose [extracellular] + Phosphoenolpyruvate [cytoplasm] -> 6-Phospho-beta-D-glucosyl-(1,4)-D-glucose [cytoplasm] + Pyruvate [cytoplasm]
   Genes: (COBRAProtein150 [lp_3008] and COBRAProtein151 [lp_3009] and COBRAProtein152 [lp_3010]) or (COBRAProtein148 [lp_2780] and COBRAProtein149 [lp_2781] and COBRAProtein22 [lp_1273] and COBRAProtein23 [lp_1274])

31. choline transport via ABC system
   ATP [cytoplasm] + Choline [extracellular] + H2O [cytoplasm] -> ADP [cytoplasm] + Choline [cytoplasm] + H+ [cytoplasm] + Phosphate [cytoplasm]
   Genes: (COBRAProtein157 [lp_0367] and COBRAProtein158 [lp_0368]) or (COBRAProtein159 [lp_1607] and COBRAProtein160 [lp_1608] and COBRAProtein161 [lp_1609] and COBRAProtein162 [lp_1610])

32. choline transport in/out via proton symport
   Choline [extracellular] + H+ [extracellular] <-> Choline [cytoplasm] + H+ [cytoplasm]
   Genes: COBRAProtein163 [lp_3324]

33. Citrate/lactate exchange
   Citrate [extracellular] + L-Lactate [cytoplasm] -> Citrate [cytoplasm] + L-Lactate [extracellular]

34. citrate transport in/out via proton symport
   Citrate [extracellular] + H+ [extracellular] <-> Citrate [cytoplasm] + H+ [cytoplasm]

35. CO2 transport out via diffusion
   CO2 [extracellular] <-> CO2 [cytoplasm]

36. cytosine transport in/out via proton symporter
   Cytosine [extracellular] + H+ [extracellular] <-> Cytosine [cytoplasm] + H+ [cytoplasm]
   Genes: COBRAProtein216 [lp_3374]

37. L-cysteine transport in via proton symport
   L-Cysteine [extracellular] + H+ [extracellular] <-> L-Cysteine [cytoplasm] + H+ [cytoplasm]

38. Dihydroxyacetone transport via facilitated diffusion
   Dihydroxyacetone [extracellular] <-> Dihydroxyacetone [cytoplasm]
   Genes: COBRAProtein253 [lp_0171]

39. diacetyl diffusion
   Diacetyl [cytoplasm] <-> Diacetyl [extracellular]

40. D-lactate transport via proton symport
   H+ [extracellular] + D-Lactate [extracellular] <-> H+ [cytoplasm] + D-Lactate [cytoplasm]
   Genes: COBRAProtein269 [lp_1814]

41. deoxyribose transport in via proton symporter
   Deoxyribose [extracellular] + H+ [extracellular] -> Deoxyribose [cytoplasm] + H+ [cytoplasm]
   Genes: COBRAProtein280 [lp_0498]

42. ethanol transport in/out via diffusion
   Ethanol [extracellular] <-> Ethanol [cytoplasm]

43. iron II transport via ABC system
   ATP [cytoplasm] + Fe2+ [extracellular] + H2O [cytoplasm] -> ADP [cytoplasm] + Fe2+ [cytoplasm] + H+ [cytoplasm] + Phosphate [cytoplasm]
   Genes: COBRAProtein298 [lp_1466]

44. folate transport via proton simport
   Folate [extracellular] + H+ [extracellular] <-> Folate [cytoplasm] + H+ [cytoplasm]

45. formate transport in via proton symport
   Formate [extracellular] + H+ [extracellular] <-> Formate [cytoplasm] + H+ [cytoplasm]

46. D-fructose transport via PEP:Pyr PTS
   D-Fructose [extracellular] + Phosphoenolpyruvate [cytoplasm] -> D-Fructose 1-phosphate [cytoplasm] + Pyruvate [cytoplasm]
   Genes: COBRAProtein319 [lp_2097] and COBRAProtein22 [lp_1273] and COBRAProtein23 [lp_1274]

47. L-fucose transport via proton symport
   L-Fucose [extracellular] + H+ [extracellular] <-> L-Fucose [cytoplasm] + H+ [cytoplasm]
   Genes: COBRAProtein280 [lp_0498]

48. 4-aminobutyrate transport in/out via proton symport
   4-Aminobutanoate [extracellular] + H+ [extracellular] <-> 4-Aminobutanoate [cytoplasm] + H+ [cytoplasm]
   Genes: COBRAProtein332 [lp_1722]

49. Galactitol transport via PEP:Pyr PTS
   Galactitol [extracellular] + Phosphoenolpyruvate [cytoplasm] -> Galactitol 1-phosphate [cytoplasm] + Pyruvate [cytoplasm]
   Genes: (COBRAProtein343 [lp_3599] and COBRAProtein344 [lp_3600] and COBRAProtein345 [lp_3601]) or (COBRAProtein340 [lp_3546] and COBRAProtein341 [lp_3547] and COBRAProtein342 [lp_3548] and COBRAProtein22 [lp_1273] and COBRAProtein23 [lp_1274])

50. D-gluconate transport via proton symport
   D-Gluconate [extracellular] + H+ [extracellular] <-> D-Gluconate [cytoplasm] + H+ [cytoplasm]
   Genes: COBRAProtein357 [lp_1249]

51. D-glucose transport via PEP:Pyr PTS
   D-Glucose [extracellular] + Phosphoenolpyruvate [cytoplasm] -> D-Glucose 6-phosphate [cytoplasm] + Pyruvate [cytoplasm]
   Genes: (COBRAProtein30 [lp_2531] and COBRAProtein22 [lp_1273] and COBRAProtein23 [lp_1274]) or (COBRAProtein360 [lp_3520] and COBRAProtein361 [lp_3522] and COBRAProtein22 [lp_1273] and COBRAProtein23 [lp_1274])

52. L-glutamine transport via ABC system, EC 3.6.3.21
   ATP [cytoplasm] + L-Glutamine [extracellular] + H2O [cytoplasm] -> ADP [cytoplasm] + L-Glutamine [cytoplasm] + H+ [cytoplasm] + Phosphate [cytoplasm]
   Genes: (COBRAProtein366 [lp_0802] and COBRAProtein367 [lp_0803]) or (COBRAProtein373 [lp_2312] and COBRAProtein374 [lp_2313] and COBRAProtein375 [lp_2314]) or (COBRAProtein371 [lp_2110] and COBRAProtein372 [lp_2111]) or (COBRAProtein368 [lp_0878] and COBRAProtein369 [lp_0881] and COBRAProtein352 [lp_0882] and COBRAProtein370 [lp_0883])

53. L glutamate transport via ABC system, EC 3.6.3.21
   ATP [cytoplasm] + L-Glutamate [extracellular] + H2O [cytoplasm] -> ADP [cytoplasm] + L-Glutamate [cytoplasm] + H+ [cytoplasm] + Phosphate [cytoplasm]
   Genes: COBRAProtein371 [lp_2110]

54. L-glutamate transport in via proton symport
   L-Glutamate [extracellular] + H+ [extracellular] <-> L-Glutamate [cytoplasm] + H+ [cytoplasm]
   Genes: COBRAProtein392 [lp_2818]

55. glycine betaine transport via ABC system
   ATP [cytoplasm] + Glycine betaine [extracellular] + H2O [cytoplasm] -> ADP [cytoplasm] + Glycine betaine [cytoplasm] + H+ [cytoplasm] + Phosphate [cytoplasm]
   Genes: (COBRAProtein157 [lp_0367] and COBRAProtein158 [lp_0368]) or (COBRAProtein159 [lp_1607] and COBRAProtein160 [lp_1608] and COBRAProtein161 [lp_1609] and COBRAProtein162 [lp_1610])

56. betaine (glycine betaine) transport in/out via proton symport
   Glycine betaine [extracellular] + H+ [extracellular] <-> Glycine betaine [cytoplasm] + H+ [cytoplasm]
   Genes: COBRAProtein163 [lp_3324]

57. glycolate transport via proton symport
   Glycolate [extracellular] + H+ [extracellular] <-> Glycolate [cytoplasm] + H+ [cytoplasm]

58. glycerol transport via uniport (facilitated diffusion)
   Glycerol [extracellular] -> Glycerol [cytoplasm]
   Genes: COBRAProtein397 [lp_1175] or COBRAProtein395 [lp_0108] or COBRAProtein398 [lp_3436] or COBRAProtein399 [lp_3463] or COBRAProtein396 [lp_0372]

59. glycine transport inout via proton symport
   Glycine [extracellular] + H+ [extracellular] <-> Glycine [cytoplasm] + H+ [cytoplasm]
   Genes: COBRAProtein87 [lp_3339]

60. guanine transport in via proton symport
   Guanine [extracellular] + H+ [extracellular] -> Guanine [cytoplasm] + H+ [cytoplasm]
   Genes: COBRAProtein216 [lp_3374] or COBRAProtein425 [lp_0848]

61. H2O transport via diffusion
   H2O [extracellular] <-> H2O [cytoplasm]

62. L-histidine transport in via proton symport
   H+ [extracellular] + L-Histidine [extracellular] <-> H+ [cytoplasm] + L-Histidine [cytoplasm]

63. hydroxyphenyl lactate transport (H symport)
   (R)-3-(4-Hydroxyphenyl)lactate [cytoplasm] + H+ [cytoplasm] <-> (R)-3-(4-Hydroxyphenyl)lactate [extracellular] + H+ [extracellular]

64. hypoxanthine transport in via proton symport
   H+ [extracellular] + Hypoxanthine [extracellular] -> H+ [cytoplasm] + Hypoxanthine [cytoplasm]
   Genes: COBRAProtein425 [lp_0848]

65. L-isoleucine transport via ABC system
   ATP [cytoplasm] + H2O [cytoplasm] + L-Isoleucine [extracellular] -> ADP [cytoplasm] + H+ [cytoplasm] + L-Isoleucine [cytoplasm] + Phosphate [cytoplasm]
   Genes: COBRAProtein452 [lp_2981] and COBRAProtein453 [lp_2982] and COBRAProtein454 [lp_2983] and COBRAProtein455 [lp_2984] and COBRAProtein456 [lp_2985]

66. L-isoeucine transport in/out via proton symport
   H+ [extracellular] + L-Isoleucine [extracellular] <-> H+ [cytoplasm] + L-Isoleucine [cytoplasm]
   Genes: COBRAProtein461 [lp_3185] or COBRAProtein457 [lp_0399] or COBRAProtein460 [lp_2213] or COBRAProtein462 [lp_3466] or COBRAProtein458 [lp_0981] or COBRAProtein459 [lp_0982]

67. imidazole lactate transport (H+ symport)
   H+ [cytoplasm] + imidazole lactate [cytoplasm] <-> H+ [extracellular] + imidazole lactate [extracellular]

68. indolelactate diffusion
   Indolelactate [cytoplasm] -> Indolelactate [extracellular]

69. inosine transport in via proton symport
   H+ [extracellular] + Inosine [extracellular] <-> H+ [cytoplasm] + Inosine [cytoplasm]

70. lactose transport in/out via proton symport
   H+ [extracellular] + Lactose [extracellular] <-> H+ [cytoplasm] + Lactose [cytoplasm]
   Genes: COBRAProtein475 [lp_3468] or COBRAProtein476 [lp_3486]

71. L-leucine transport via ABC system
   ATP [cytoplasm] + H2O [cytoplasm] + L-Leucine [extracellular] -> ADP [cytoplasm] + H+ [cytoplasm] + L-Leucine [cytoplasm] + Phosphate [cytoplasm]
   Genes: COBRAProtein452 [lp_2981] and COBRAProtein453 [lp_2982] and COBRAProtein454 [lp_2983] and COBRAProtein455 [lp_2984] and COBRAProtein456 [lp_2985]

72. L-leucine transport in/out via proton symport
   H+ [extracellular] + L-Leucine [extracellular] <-> H+ [cytoplasm] + L-Leucine [cytoplasm]
   Genes: COBRAProtein461 [lp_3185] or COBRAProtein457 [lp_0399] or COBRAProtein460 [lp_2213] or COBRAProtein462 [lp_3466] or COBRAProtein458 [lp_0981] or COBRAProtein459 [lp_0982]

73. L-lactate reversible transport via proton symport
   H+ [cytoplasm] + L-Lactate [cytoplasm] -> H+ [extracellular] + L-Lactate [extracellular]
   Genes: COBRAProtein269 [lp_1814]

74. L-lysine transport in/out via proton symport
   H+ [extracellular] + L-Lysine [extracellular] <-> H+ [cytoplasm] + L-Lysine [cytoplasm]
   Genes: COBRAProtein488 [lp_1008]

75. Malate/Lactate exchange
   L-Lactate [cytoplasm] + L-Malate [extracellular] -> L-Lactate [extracellular] + L-Malate [cytoplasm]
   Genes: COBRAProtein492 [lp_0594] or COBRAProtein493 [lp_1119] or COBRAProtein494 [lp_2829]

76. malate symporter
   H+ [extracellular] + L-Malate [extracellular] -> H+ [cytoplasm] + L-Malate [cytoplasm]
   Genes: COBRAProtein492 [lp_0594]

77. maltose transport via ABC system, EC 3.6.3.19
   ATP [cytoplasm] + H2O [cytoplasm] + Maltose [extracellular] -> ADP [cytoplasm] + H+ [cytoplasm] + Maltose [cytoplasm] + Phosphate [cytoplasm]
   Genes: COBRAProtein501 [lp_0175] and COBRAProtein502 [lp_0176] and COBRAProtein503 [lp_0177] and COBRAProtein504 [lp_0178]

78. D-mannose transport via PEP:Pyr PTS
   D-Mannose [extracellular] + Phosphoenolpyruvate [cytoplasm] -> D-Mannose 6-phosphate [cytoplasm] + Pyruvate [cytoplasm]
   Genes: (COBRAProtein510 [lp_0576] and COBRAProtein511 [lp_0577] and COBRAProtein512 [lp_0586] and COBRAProtein513 [lp_0587]) or (COBRAProtein509 [lp_0575] and COBRAProtein510 [lp_0576] and COBRAProtein511 [lp_0577] and COBRAProtein22 [lp_1273] and COBRAProtein23 [lp_1274])

79. melibiose transport in via symport
   H+ [extracellular] + Melibiose [extracellular] -> H+ [cytoplasm] + Melibiose [cytoplasm]
   Genes: COBRAProtein476 [lp_3486]

80. Methional transport
   Methional [cytoplasm] <-> Methional [extracellular]

81. L-methionine transport in via proton symport
   H+ [extracellular] + L-Methionine [extracellular] <-> H+ [cytoplasm] + L-Methionine [cytoplasm]
   Genes: COBRAProtein525 [lp_1302]

82. manganese transport via ABC system, EC 3.6.3.35
   ATP [cytoplasm] + H2O [cytoplasm] + Mn2+ [extracellular] -> ADP [cytoplasm] + H+ [cytoplasm] + Mn2+ [cytoplasm] + Phosphate [cytoplasm]
   Genes: COBRAProtein534 [lp_1919] or COBRAProtein533 [lp_1097] or COBRAProtein532 [lp_1096] or COBRAProtein531 [lp_1095]

83. Nicotinic acid uptake
   Nicotinate [extracellular] -> Nicotinate [cytoplasm]

84. ammonia transport via diffusion
   Ammonium [extracellular] <-> Ammonium [cytoplasm]
   Genes: COBRAProtein555 [lp_0349]

85. nitrite transport out via proton antiport
   H+ [extracellular] + Nitrite [cytoplasm] -> H+ [cytoplasm] + Nitrite [extracellular]
   Genes: COBRAProtein558 [lp_1481]

86. nitrate transport via ABC system
   ATP [cytoplasm] + H2O [cytoplasm] + Nitrate [extracellular] -> ADP [cytoplasm] + H+ [cytoplasm] + Nitrate [cytoplasm] + Phosphate [cytoplasm]
   Genes: COBRAProtein559 [lp_2076] and COBRAProtein560 [lp_2077]

87. O2 transport in via diffusion
   O2 [extracellular] <-> O2 [cytoplasm]

88. Orotic acid transport in/out via proton symporter
   H+ [extracellular] + Orotate [extracellular] <-> H+ [cytoplasm] + Orotate [cytoplasm]

89. para aminobenzoic acid transport
   4-Aminobenzoate [extracellular] <-> 4-Aminobenzoate [cytoplasm]

90. phenylacetaldehyde transport
   Phenylacetaldehyde [cytoplasm] <-> Phenylacetaldehyde [extracellular]

91. pyridoxin transport via proton symport
   H+ [extracellular] + Pyridoxine [extracellular] -> H+ [cytoplasm] + Pyridoxine [cytoplasm]

92. phenylethylalcohol transport
   Phenylethyl alcohol [cytoplasm] <-> Phenylethyl alcohol [extracellular]

93. Phenol transport
   Phenol [cytoplasm] <-> Phenol [extracellular]

94. L-phenylalanine transport in/out via proton symport
   H+ [extracellular] + L-Phenylalanine [extracellular] <-> H+ [cytoplasm] + L-Phenylalanine [cytoplasm]

95. phenyl lactate diffusion
   Phenyl lactate [cytoplasm] -> Phenyl lactate [extracellular]

96. phosphate transport via ABC system, EC 3.6.3.27
   ATP [cytoplasm] + H2O [cytoplasm] + Phosphate [extracellular] -> ADP [cytoplasm] + H+ [cytoplasm] + 2 Phosphate [cytoplasm]
   Genes: COBRAProtein640 [lp_0733] and COBRAProtein641 [lp_0746] and COBRAProtein642 [lp_0747] and COBRAProtein643 [lp_0748] and COBRAProtein644 [lp_0749] and COBRAProtein645 [lp_0750] and COBRAProtein646 [lp_0751]

97. phosphate transport in/out via proton symporter
   H+ [extracellular] + Phosphate [extracellular] -> H+ [cytoplasm] + Phosphate [cytoplasm]

98. Pantothenate reversible transport via proton symport
   H+ [extracellular] + (R)-Pantothenate [extracellular] <-> H+ [cytoplasm] + (R)-Pantothenate [cytoplasm]

99. diphosphate transport in via ABC system
   ATP [cytoplasm] + H2O [cytoplasm] + Diphosphate [extracellular] -> ADP [cytoplasm] + H+ [cytoplasm] + Phosphate [cytoplasm] + Diphosphate [cytoplasm]
   Genes: COBRAProtein640 [lp_0733] and COBRAProtein641 [lp_0746] and COBRAProtein642 [lp_0747] and COBRAProtein643 [lp_0748] and COBRAProtein644 [lp_0749] and COBRAProtein645 [lp_0750] and COBRAProtein646 [lp_0751]

100. L-proline transport in via proton symport
   H+ [extracellular] + L-Proline [extracellular] <-> H+ [cytoplasm] + L-Proline [cytoplasm]

101. putrescine transport via ABC system, EC 3.6.3.31
   ATP [cytoplasm] + H2O [cytoplasm] + Putrescine [extracellular] -> ADP [cytoplasm] + H+ [cytoplasm] + Phosphate [cytoplasm] + Putrescine [cytoplasm]
   Genes: COBRAProtein692 [lp_0318] and COBRAProtein691 [lp_0317] and COBRAProtein690 [lp_0316] and COBRAProtein689 [lp_0315]

102. pyridoxamine transport
   H+ [extracellular] + Pyridoxamine [extracellular] <-> H+ [cytoplasm] + Pyridoxamine [cytoplasm]

103. riboflavin transport in via proton symport
   H+ [extracellular] + Riboflavin [extracellular] -> H+ [cytoplasm] + Riboflavin [cytoplasm]
   Genes: COBRAProtein708 [lp_1887]

104. ribose transport in via proton symporter
   H+ [extracellular] + D-Ribose [extracellular] -> H+ [cytoplasm] + D-Ribose [cytoplasm]
   Genes: COBRAProtein709 [lp_3658]

105. L-rhamnose transport via proton symport
   H+ [extracellular] + L-Rhamnose [extracellular] -> H+ [cytoplasm] + L-Rhamnose [cytoplasm]
   Genes: COBRAProtein713 [lp_3596]

106. D-sorbitol transport via PEP:Pyr PTS
   Phosphoenolpyruvate [cytoplasm] + D-Sorbitol [extracellular] -> Pyruvate [cytoplasm] + D-Sorbitol 6-phosphate [cytoplasm]
   Genes: (COBRAProtein726 [lp_3652] and COBRAProtein727 [lp_3653] and COBRAProtein728 [lp_3654]) or (COBRAProtein723 [lp_3618] and COBRAProtein724 [lp_3619] and COBRAProtein725 [lp_3620] and COBRAProtein22 [lp_1273] and COBRAProtein23 [lp_1274])

107. D serine transport inout via proton symport
   H+ [extracellular] + D-Serine [extracellular] <-> H+ [cytoplasm] + D-Serine [cytoplasm]
   Genes: COBRAProtein87 [lp_3339]

108. L-serine transport in/out via proton symport
   H+ [extracellular] + L-Serine [extracellular] <-> H+ [cytoplasm] + L-Serine [cytoplasm]
   Genes: COBRAProtein736 [lp_0502]

109. sulfate transport in/out via sodium symport
   Sodium [extracellular] + Sulfate [extracellular] <-> Sodium [cytoplasm] + Sulfate [cytoplasm]
   Genes: COBRAProtein744 [lp_1385]

110. spermidine transport via ABC system, EC 3.6.3.31
   ATP [cytoplasm] + H2O [cytoplasm] + Spermidine [extracellular] -> ADP [cytoplasm] + H+ [cytoplasm] + Phosphate [cytoplasm] + Spermidine [cytoplasm]
   Genes: COBRAProtein692 [lp_0318] and COBRAProtein691 [lp_0317] and COBRAProtein690 [lp_0316] and COBRAProtein689 [lp_0315]

111. succinate transporter in/out via proton symport
   H+ [extracellular] + Succinate [extracellular] <-> H+ [cytoplasm] + Succinate [cytoplasm]

112. sucrose transport via PEP:Pyr PTS
   Phosphoenolpyruvate [cytoplasm] + Sucrose [extracellular] -> Pyruvate [cytoplasm] + Sucrose 6-phosphate [cytoplasm]
   Genes: COBRAProtein753 [lp_0185] or (COBRAProtein754 [lp_3219] and COBRAProtein22 [lp_1273] and COBRAProtein23 [lp_1274]) or (COBRAProtein360 [lp_3520] and COBRAProtein361 [lp_3522] and COBRAProtein22 [lp_1273] and COBRAProtein23 [lp_1274])

113. thiamine transport via ABC system
   ATP [cytoplasm] + H2O [cytoplasm] + Thiamin [extracellular] -> ADP [cytoplasm] + H+ [cytoplasm] + Phosphate [cytoplasm] + Thiamin [cytoplasm]

114. thymidine transport in via proton symport
   H+ [extracellular] + Thymidine [extracellular] -> H+ [cytoplasm] + Thymidine [cytoplasm]
   Genes: COBRAProtein763 [lp_3204]

115. L-threonine transport in via proton symport
   H+ [extracellular] + L-Threonine [extracellular] <-> H+ [cytoplasm] + L-Threonine [cytoplasm]

116. trehalose transport via PEP:Pyr PTS, EC 2.7.1.69
   Phosphoenolpyruvate [cytoplasm] + Trehalose [extracellular] -> Pyruvate [cytoplasm] + alpha,alpha-Trehalose 6-phosphate [cytoplasm]
   Genes: COBRAProtein778 [lp_0264] and COBRAProtein779 [lp_0265] and COBRAProtein22 [lp_1273] and COBRAProtein23 [lp_1274]

117. L-tryptophan transport in/out via proton symport
   H+ [extracellular] + L-Tryptophan [extracellular] <-> H+ [cytoplasm] + L-Tryptophan [cytoplasm]

118. L-tyrosine transport in/out via proton symport
   H+ [extracellular] + L-Tyrosine [extracellular] <-> H+ [cytoplasm] + L-Tyrosine [cytoplasm]

119. uracil transport in via proton symport
   H+ [extracellular] + Uracil [extracellular] -> H+ [cytoplasm] + Uracil [cytoplasm]
   Genes: COBRAProtein806 [lp_2371]

120. L-valine transport via ABC system
   ATP [cytoplasm] + H2O [cytoplasm] + L-Valine [extracellular] -> ADP [cytoplasm] + H+ [cytoplasm] + Phosphate [cytoplasm] + L-Valine [cytoplasm]
   Genes: COBRAProtein452 [lp_2981] and COBRAProtein453 [lp_2982] and COBRAProtein454 [lp_2983] and COBRAProtein455 [lp_2984] and COBRAProtein456 [lp_2985]

121. L-valine transport in/out via proton symport
   H+ [extracellular] + L-Valine [extracellular] <-> H+ [cytoplasm] + L-Valine [cytoplasm]
   Genes: COBRAProtein461 [lp_3185] or COBRAProtein457 [lp_0399] or COBRAProtein460 [lp_2213] or COBRAProtein462 [lp_3466] or COBRAProtein458 [lp_0981] or COBRAProtein459 [lp_0982]

122. xanthine transport in via proton symport
   H+ [extracellular] + Xanthine [extracellular] -> H+ [cytoplasm] + Xanthine [cytoplasm]
   Genes: COBRAProtein809 [lp_2710]

123. zinc transport in via ABC system
   ATP [cytoplasm] + H2O [cytoplasm] + Zinc [extracellular] -> ADP [cytoplasm] + H+ [cytoplasm] + Phosphate [cytoplasm] + Zinc [cytoplasm]
   Genes: COBRAProtein811 [lp_0464]

124. L-arginine transport via ABC system, EC 3.6.3.21
   L-Arginine [extracellular] + ATP [cytoplasm] + H2O [cytoplasm] -> ADP [cytoplasm] + L-Arginine [cytoplasm] + H+ [cytoplasm] + Phosphate [cytoplasm]
   Genes: COBRAProtein815 [lp_3210] and COBRAProtein371 [lp_2110] and COBRAProtein814 [lp_3209]

125. Fe3 ATP transport
   ATP [cytoplasm] + Iron (Fe3+) [extracellular] + H2O [cytoplasm] -> ADP [cytoplasm] + Iron (Fe3+) [cytoplasm] + H+ [cytoplasm] + Phosphate [cytoplasm]
   Genes: COBRAProtein818 [lp_3104] and COBRAProtein819 [lp_3105] and COBRAProtein820 [lp_3106] and COBRAProtein817 [lp_3103]

126. D galactose transport in via proton symport
   D-Galactose [extracellular] + H+ [extracellular] -> D-Galactose [cytoplasm] + H+ [cytoplasm]
   Genes: COBRAProtein476 [lp_3486]

127. D-methionine ABC transporter ATPase
   ATP [cytoplasm] + H2O [cytoplasm] + D-Methionine [extracellular] -> ADP [cytoplasm] + H+ [cytoplasm] + D-Methionine [cytoplasm] + Phosphate [cytoplasm]
   Genes: COBRAProtein822 [lp_1745] and COBRAProtein821 [lp_1744] and COBRAProtein823 [lp_1746]

128. L-methionine transport via ABC system
   ATP [cytoplasm] + H2O [cytoplasm] + L-Methionine [extracellular] -> ADP [cytoplasm] + H+ [cytoplasm] + L-Methionine [cytoplasm] + Phosphate [cytoplasm]
   Genes: COBRAProtein822 [lp_1745] and COBRAProtein821 [lp_1744] and COBRAProtein823 [lp_1746]

129. ABC transporter of L-proline
   ATP [cytoplasm] + H2O [cytoplasm] + L-Proline [extracellular] -> ADP [cytoplasm] + H+ [cytoplasm] + Phosphate [cytoplasm] + L-Proline [cytoplasm]
   Genes: COBRAProtein159 [lp_1607]

130. Transport of a ketoglutarate extracellular
   2-Oxoglutarate [extracellular] + H+ [extracellular] <-> 2-Oxoglutarate [cytoplasm] + H+ [cytoplasm]
   Genes: COBRAProtein834 [lp_1102]

131. cobalt Co2 transport via diffusion
   CO2 [cytoplasm] <-> CO2 [extracellular]
   Genes: COBRAProtein844 [lp_2565]

132. Potassium transport
   Potassium [extracellular] <-> Potassium [cytoplasm]
   Genes: COBRAProtein850 [lp_2262]

133. manganese transport in via proton symport
   H+ [extracellular] + Mn2+ [extracellular] -> H+ [cytoplasm] + Mn2+ [cytoplasm]
   Genes: COBRAProtein853 [lp_2992] or COBRAProtein851 [lp_0275] or COBRAProtein852 [lp_1295]

134. sodium transport out via proton antiport
   H+ [cytoplasm] + Sodium [extracellular] <-> H+ [extracellular] + Sodium [cytoplasm]
   Genes: COBRAProtein857 [lp_2827] or COBRAProtein856 [lp_2674] or COBRAProtein859 [lp_3565] or COBRAProtein858 [lp_3338] or COBRAProtein854 [lp_0400] or COBRAProtein855 [lp_0815]

135. arabinose ABC transporter permease
   L-Arabinose [extracellular] + ATP [cytoplasm] + H2O [cytoplasm] -> ADP [cytoplasm] + L-Arabinose [cytoplasm] + H+ [cytoplasm] + Phosphate [cytoplasm]
   Genes: COBRAProtein862 [lp_2542]

136. vitamin C permease
   L-Ascorbate [extracellular] + H+ [extracellular] -> L-Ascorbate [cytoplasm] + H+ [cytoplasm]
   Genes: COBRAProtein425 [lp_0848]

137. Cyanate permease
   Cyanate [extracellular] -> Cyanate [cytoplasm] + H+ [cytoplasm]
   Genes: COBRAProtein865 [lp_0134]

138. Cobalt transport via ABC system
   CO2 [extracellular] + ATP [cytoplasm] + H2O [cytoplasm] -> CO2 [cytoplasm] + ADP [cytoplasm] + H+ [cytoplasm] + Phosphate [cytoplasm]
   Genes: (COBRAProtein867 [lp_0149] and COBRAProtein866 [lp_0148] and COBRAProtein870 [lp_0219] and COBRAProtein869 [lp_0218] and COBRAProtein868 [lp_0217] and COBRAProtein874 [lp_1075] and COBRAProtein873 [lp_1074] and COBRAProtein872 [lp_1073]) or (COBRAProtein871 [lp_0567] and COBRAProtein876 [lp_3363]) or COBRAProtein875 [lp_3288]

139. Co cation transporter
   CO2 [extracellular] -> CO2 [cytoplasm]
   Genes: COBRAProtein877 [lp_3280] or COBRAProtein844 [lp_2565]

140. D-fructose transport via PEP:Pyr PTS (f6p generating)
   D-Fructose [extracellular] + Phosphoenolpyruvate [cytoplasm] -> D-Fructose 6-phosphate [cytoplasm] + Pyruvate [cytoplasm]
   Genes: COBRAProtein512 [lp_0586] or COBRAProtein509 [lp_0575] or COBRAProtein864 [lp_3542]

141. Fructose permease
   D-Fructose [extracellular] + H+ [extracellular] -> D-Fructose [cytoplasm] + H+ [cytoplasm]
   Genes: COBRAProtein100 [lp_3557]

142. D-glucose permease
   D-Glucose [extracellular] + H+ [extracellular] -> D-Glucose [cytoplasm] + H+ [cytoplasm]
   Genes: COBRAProtein880 [lp_2503]

143. glycerol uptake facilitator related permease
   Glycerol [extracellular] + H+ [extracellular] -> Glycerol [cytoplasm] + H+ [cytoplasm]
   Genes: COBRAProtein399 [lp_3463] or COBRAProtein397 [lp_1175]

144. ABC transporter of hydrogen carbonate
   ATP [cytoplasm] + H2O [cytoplasm] + Bicarbonate [extracellular] -> ADP [cytoplasm] + H+ [cytoplasm] + Bicarbonate [cytoplasm] + Phosphate [cytoplasm]
   Genes: COBRAProtein160 [lp_1608]

145. lactose sodium symporter
   Lactose [extracellular] + Sodium [extracellular] -> Lactose [cytoplasm] + Sodium [cytoplasm]
   Genes: COBRAProtein475 [lp_3468]

146. Maltose transporter
   H+ [extracellular] + Maltose [extracellular] -> H+ [cytoplasm] + Maltose [cytoplasm]
   Genes: COBRAProtein883 [lp_1729] or COBRAProtein885 [lp_3626] or COBRAProtein884 [lp_3533]

147. Na+/malate symporter
   L-Malate [extracellular] + Sodium [extracellular] -> L-Malate [cytoplasm] + Sodium [cytoplasm]
   Genes: COBRAProtein492 [lp_0594]

148. Molybdenum transport via ABC system
   Molybdenum [extracellular] + ATP [cytoplasm] + H2O [cytoplasm] -> Molybdenum [cytoplasm] + ADP [cytoplasm] + H+ [cytoplasm] + Phosphate [cytoplasm]
   Genes: COBRAProtein887 [lp_0124] and COBRAProtein871 [lp_0567] and COBRAProtein876 [lp_3363]

149. ammonia permease
   H+ [extracellular] + Ammonium [extracellular] -> H+ [cytoplasm] + Ammonium [cytoplasm]
   Genes: COBRAProtein555 [lp_0349]

150. Nickel transport via ABC system
   Nickel [extracellular] + ATP [cytoplasm] + H2O [cytoplasm] -> Nickel [cytoplasm] + ADP [cytoplasm] + H+ [cytoplasm] + Phosphate [cytoplasm]
   Genes: COBRAProtein888 [lp_1264] or (COBRAProtein887 [lp_0124] and COBRAProtein871 [lp_0567] and COBRAProtein876 [lp_3363])

151. ribose ABC transporter permease, EC 3.6.3.17
   ATP [cytoplasm] + H2O [cytoplasm] + D-Ribose [extracellular] -> ADP [cytoplasm] + H+ [cytoplasm] + Phosphate [cytoplasm] + D-Ribose [cytoplasm]
   Genes: COBRAProtein862 [lp_2542]

152. Na+/xyloside symporter related transporter
   Sodium [extracellular] + xyloside [extracellular] -> Sodium [cytoplasm] + xyloside [cytoplasm]
   Genes: COBRAProtein892 [lp_0331]

153. xylose ABC transporter permease
   ATP [cytoplasm] + H2O [cytoplasm] + D-Xylose [extracellular] -> ADP [cytoplasm] + H+ [cytoplasm] + Phosphate [cytoplasm] + D-Xylose [cytoplasm]
   Genes: COBRAProtein893 [lp_2543]

154. D-xylose proton-symporter
   H+ [extracellular] + D-Xylose [extracellular] -> H+ [cytoplasm] + D-Xylose [cytoplasm]
   Genes: COBRAProtein100 [lp_3557] or COBRAProtein894 [lp_3611]

155. Zn cation transporter
   Zinc [extracellular] -> Zinc [cytoplasm]
   Genes: COBRAProtein877 [lp_3280]

156. Acetoin ABC transporter
   (R)-Acetoin [extracellular] + ATP [cytoplasm] + H2O [cytoplasm] -> (R)-Acetoin [cytoplasm] + ADP [cytoplasm] + H+ [cytoplasm] + Phosphate [cytoplasm]
   Genes: COBRAProtein897 [lp_0326] or COBRAProtein898 [lp_0327]

157. Glycerol-3-phosphate transport via ABC system
   ATP [cytoplasm] + Glycerol 3-phosphate [extracellular] + H2O [cytoplasm] -> ADP [cytoplasm] + sn-Glycerol 3-phosphate [cytoplasm] + H+ [cytoplasm] + Phosphate [cytoplasm]
   Genes: COBRAProtein899 [lp_1325] or COBRAProtein900 [lp_1326]

158. sulfite transport via diffusion
   Sulfite [cytoplasm] -> Sulfite [extracellular]
   Genes: COBRAProtein901 [lp_2688]

159. Propionate transport, diffusion
   Propionate (n-C3:0) [cytoplasm] <-> Propionate (n-C3:0) [extracellular]

160. H2O2 diffusion, extracellular
   Hydrogen peroxide [extracellular] <-> Hydrogen peroxide [cytoplasm]

161. Stachyose transport
   H+ [extracellular] + Stachyose [extracellular] -> H+ [cytoplasm] + Stachyose [cytoplasm]
   Genes: COBRAProtein476 [lp_3486]

162. Galactosylglycerol transport
   Galactosylglycerol [extracellular] + H+ [extracellular] -> Galactosylglycerol [cytoplasm] + H+ [cytoplasm]
   Genes: COBRAProtein476 [lp_3486]

163. Galactosylinositol transport
   1 alpha D Galactosyl myo inositol [extracellular] + H+ [extracellular] -> 1 alpha D Galactosyl myo inositol [cytoplasm] + H+ [cytoplasm]
   Genes: COBRAProtein476 [lp_3486]

164. Epimelibiose transport
   Epimelibiose [extracellular] + H+ [extracellular] -> Epimelibiose [cytoplasm] + H+ [cytoplasm]
   Genes: COBRAProtein476 [lp_3486]

165. N-acetylmuramate transport via PEP:Pyr PTS
   N-Acetylmuramate [extracellular] + Phosphoenolpyruvate [cytoplasm] -> N-acetylmuramate 6-phosphate [cytoplasm] + Pyruvate [cytoplasm]
   Genes: COBRAProtein906 [lp_0884] and COBRAProtein150 [lp_3008] and COBRAProtein360 [lp_3520]

166. Starch transport via proton symport
   H+ [extracellular] + Starch [extracellular] -> H+ [cytoplasm] + Starch [cytoplasm]
   Genes: COBRAProtein883 [lp_1729] Closed in the default model.

167. Starch transport via ABC system
   ATP [cytoplasm] + H2O [cytoplasm] + Starch [extracellular] -> ADP [cytoplasm] + Phosphate [cytoplasm] + Starch [cytoplasm]
   Genes: COBRAProtein501 [lp_0175] and COBRAProtein502 [lp_0176] and COBRAProtein503 [lp_0177] and COBRAProtein504 [lp_0178]

168. Kestose transport via PTS system
   Kestose (2 fru, 1 glc inulin-type fructo-oligosaccharide) [extracellular] + Phosphoenolpyruvate [cytoplasm] -> Kestose 6 phosphate [cytoplasm] + Pyruvate [cytoplasm]
   Genes: (COBRAProtein753 [lp_0185] and COBRAProtein22 [lp_1273] and COBRAProtein23 [lp_1274]) or (COBRAProtein754 [lp_3219] and COBRAProtein22 [lp_1273] and COBRAProtein23 [lp_1274]) or (COBRAProtein360 [lp_3520] and COBRAProtein361 [lp_3522] and COBRAProtein22 [lp_1273] and COBRAProtein23 [lp_1274])

169. beta-fructofuranosidase(Kestose)
   H2O + Kestose 6 phosphate -> D-Fructose + Sucrose 6-phosphate  (cytoplasm)
   Genes: COBRAProtein300 [lp_0187]

170. methanethiol diffusion
   Methanethiol [cytoplasm] <-> Methanethiol [extracellular]

171. Glycoaldehydye reversible transport
   Glycolaldehyde [cytoplasm] <-> Glycolaldehyde [extracellular]

172. Mannitol transport, diffusion
   D-Mannitol [cytoplasm] -> D-Mannitol [extracellular]

173. mannitol transport via PEP:Pyr PTS
   D-Mannitol [extracellular] + Phosphoenolpyruvate [cytoplasm] -> D-Mannitol 1-phosphate [cytoplasm] + Pyruvate [cytoplasm]
   Genes: (COBRAProtein535 [lp_0230] and COBRAProtein536 [lp_0232] and COBRAProtein22 [lp_1273] and COBRAProtein23 [lp_1274]) or (COBRAProtein22 [lp_1273] and COBRAProtein23 [lp_1274])

174. D aspartate transport inout via proton symport
   D-Aspartate [extracellular] + H+ [extracellular] <-> D-Aspartate [cytoplasm] + H+ [cytoplasm]
   Genes: COBRAProtein87 [lp_3339]

175. Raffinose transport in via symport
   H+ [extracellular] + Raffinose [extracellular] -> H+ [cytoplasm] + Raffinose [cytoplasm]
   Genes: COBRAProtein476 [lp_3486]

176. Mannotriose transport in via symport
   H+ [extracellular] + Mannotriose (beta-1,4) [extracellular] -> H+ [cytoplasm] + Mannotriose (beta-1,4) [cytoplasm]
   Genes: COBRAProtein476 [lp_3486]

177. Magnesium transport
   Magnesium [cytoplasm] <-> Magnesium [extracellular]
   Genes: COBRAProtein844 [lp_2565]

178. Mg transport
   Magnesium [extracellular] -> Magnesium [cytoplasm]
   Genes: COBRAProtein877 [lp_3280] or COBRAProtein844 [lp_2565]

Subsystem: Transport reactions